blankName (saracardoso/Metabolic_Models): Blood group biosynthesis
Organism: Homo sapiens
49 reactions and 16 genes.

1. MAR08275, EC 2.4.1.206
   LacCer pool + UDP-N-acetylglucosamine → H+ + lc3Cer + UDP  (Golgi apparatus)
   Genes: B3GNT5
   KEGG R05971; MetaNetX MNXR96198

2. MAR08276, EC 2.4.1.-
   lc3Cer + UDP-galactose → H+ + lc4Cer + UDP  (Golgi apparatus)
   Genes: B3GALT5
   KEGG R06006; MetaNetX MNXR96167 Closed in the default model.

3. MAR08262, EC 2.4.1.69
   GDP-L-fucose + lc4Cer → GDP + H+ + type I H glycolipid  (Golgi apparatus)
   Genes: FUT1 or FUT2
   MetaNetX MNXR99725 Closed in the default model.

4. MAR08263
   type I H glycolipid + UDP-N-acetyl-D-galactosamine → H+ + type I A glycolipid + UDP  (Golgi apparatus)
   Genes: ABO
   MetaNetX MNXR95168 Closed in the default model.

5. MAR08264, EC 2.4.1.65
   GDP-L-fucose + type I A glycolipid → fucacgalfucgalacglcgalgluside heparan sulfate + GDP + H+  (Golgi apparatus)
   Genes: FUT5 or FUT6 or FUT3
   KEGG R06162; MetaNetX MNXR99741 Closed in the default model.

6. MAR08267, EC 2.4.1.40
   type I H glycolipid + UDP-galactose → H+ + type I B glycolipid + UDP  (Golgi apparatus)
   Genes: ABO
   MetaNetX MNXR95170 Closed in the default model.

7. MAR08268, EC 2.4.1.65
   GDP-L-fucose + type I B glycolipid → fucgalfucgalacglcgalgluside heparan sulfate + GDP + H+  (Golgi apparatus)
   Genes: FUT5 or FUT6 or FUT3
   KEGG R06162; MetaNetX MNXR99745 Closed in the default model.

8. MAR08271, EC 2.4.1.65
   GDP-L-fucose + type I H glycolipid → GDP + glycolipid + H+  (Golgi apparatus)
   Genes: FUT5 or FUT6 or FUT3
   MetaNetX MNXR99743 Closed in the default model.

9. Fucosyltransferase 3 (Galactoside 3 (4)-L-Fucosyltransferase, Lewis Blood Group Included) 1, EC 2.4.1.65
   GDP-L-fucose + type I H glycolipid → GDP + H+ + Leb Glycolipid  (Golgi apparatus)
   Genes: FUT3
   Evidence: PMID 12424536, 12493760, 1977660
   MetaNetX MNXR99739 Closed in the default model.

10. MAR08318, EC 2.4.99.6
   CMP-N-acetylneuraminate + lc4Cer → acngalacglcgalgluside heparan sulfate + CMP + H+  (Golgi apparatus)
   Genes: ST3GAL4 or ST3GAL3
   MetaNetX MNXR104549 Closed in the default model.

11. MAR08319
   acngalacglcgalgluside heparan sulfate + GDP-L-fucose → GDP + H+ + IV3Neu5Ac,III4Fuc-Lc4Cer  (Golgi apparatus)
   Genes: FUT3
   MetaNetX MNXR99739 Closed in the default model.

12. MAR08277, EC 2.4.1.-
   lc3Cer + UDP-galactose → H+ + lactoneotetraosylceramide + UDP  (Golgi apparatus)
   Genes: B3GNT3
   MetaNetX MNXR96173

13. MAR08278, EC 2.4.1.-
   lactoneotetraosylceramide + UDP-N-acetylglucosamine → H+ + nLc5Cer + UDP  (Golgi apparatus)
   Genes: B3GNT2
   MetaNetX MNXR96169

14. MAR08279, EC 2.4.1.-
   nLc5Cer [Golgi apparatus] + UDP-galactose [Golgi apparatus] → H+ [Golgi apparatus] + nLc6Cer [cytosol] + UDP [Golgi apparatus]
   Genes: B3GNT3
   MetaNetX MNXR96177 Closed in the default model.

15. UDP-GlcNac:Betagal Beta-1, 3-N-Acetylglucosaminyltransferase 3, Golgi Apparatus
   nLc5Cer + UDP-galactose → H+ + nLc6Cer + UDP  (Golgi apparatus)
   Genes: B3GNT3
   Evidence: PMID 10072769
   MetaNetX MNXR96177

16. MAR08291, EC 2.4.1.69
   GDP-L-fucose + nLc6Cer → GDP + H+ + VI2Fuc-nLc6  (Golgi apparatus)
   Genes: FUT1 or FUT2
   KEGG R06035; MetaNetX MNXR99731 Closed in the default model.

17. MAR08292, EC 2.4.1.40
   UDP-N-acetyl-D-galactosamine + VI2Fuc-nLc6 → acgalfucgalacglcgal14acglcgalgluside heparan sulfate + H+ + UDP  (Golgi apparatus)
   Genes: ABO
   MetaNetX MNXR95178 Closed in the default model.

18. MAR08293, EC 2.4.1.-
   acgalfucgalacglcgal14acglcgalgluside heparan sulfate + UDP-galactose → galacgalfucgalacglcgal14acglcgalgluside heparan sulfate + H+ + UDP  (Golgi apparatus)
   Genes: B3GNT3
   MetaNetX MNXR96179 Closed in the default model.

19. MAR08294, EC 2.4.1.69
   galacgalfucgalacglcgal14acglcgalgluside heparan sulfate + GDP-L-fucose → fucgalacgalfucgalacglcgal14acglcgalgluside heparan sulfate + GDP + H+  (Golgi apparatus)
   Genes: FUT1 or FUT2
   MetaNetX MNXR99733 Closed in the default model.

20. MAR08295, EC 2.4.1.40
   fucgalacgalfucgalacglcgal14acglcgalgluside heparan sulfate + UDP-N-acetyl-D-galactosamine → H+ + type IIIAb + UDP  (Golgi apparatus)
   Genes: ABO
   MetaNetX MNXR95180 Closed in the default model.

21. MAR08298, EC 2.4.1.40
   UDP-galactose + VI2Fuc-nLc6 → galfucgalacglcgal14acglcgalgluside heparan sulfate + H+ + UDP  (Golgi apparatus)
   Genes: ABO
   MetaNetX MNXR95182 Closed in the default model.

22. MAR08330, EC 2.4.1.-
   GDP-L-fucose + VI2Fuc-nLc6 → fucfucgalacglcgal14acglcgalgluside heparan sulfate + GDP + H+  (Golgi apparatus)
   Genes: FUT9
   MetaNetX MNXR99757 Closed in the default model.

23. MAR08331, EC 2.4.1.-
   fucfucgalacglcgal14acglcgalgluside heparan sulfate + GDP-L-fucose → fucfucfucgalacglcgal14acglcgalgluside heparan sulfate + GDP + H+  (Golgi apparatus)
   Genes: FUT9
   MetaNetX MNXR99759 Closed in the default model.

24. MAR08305
   nLc6Cer + UDP-N-acetylglucosamine → H+ + nLc7Cer + UDP  (Golgi apparatus)
   Genes: B3GNT2
   KEGG R05974; MetaNetX MNXR96171

25. MAR08306, EC 2.4.1.-
   nLc7Cer + UDP-galactose → H+ + nLc8Cer + UDP  (Golgi apparatus)
   Genes: B3GNT3
   KEGG R06097; MetaNetX MNXR96183

26. MAR08307, EC 2.4.1.-
   GDP-L-fucose + nLc8Cer → fucgalacglc13galacglcgal14acglcgalgluside heparan sulfate + GDP + H+  (Golgi apparatus)
   Genes: FUT9
   MetaNetX MNXR99769

27. MAR08308, EC 2.4.1.-
   fucgalacglc13galacglcgal14acglcgalgluside heparan sulfate + GDP-L-fucose → fucfucgalacglc13galacglcgal14acglcgalgluside heparan sulfate + GDP + H+  (Golgi apparatus)
   Genes: FUT9
   MetaNetX MNXR99747

28. MAR08309, EC 2.4.1.-
   fucfucgalacglc13galacglcgal14acglcgalgluside heparan sulfate + GDP-L-fucose → fucfucfucgalacglc13galacglcgal14acglcgalgluside heparan sulfate + GDP + H+  (Golgi apparatus)
   Genes: FUT9
   MetaNetX MNXR99749

29. MAR08316, EC 2.4.1.150
   nLc6Cer + UDP-N-acetylglucosamine → G00077 + H+ + UDP  (Golgi apparatus)
   Genes: GCNT2
   KEGG R06189; MetaNetX MNXR100079 Closed in the default model.

30. MAR08317, EC 2.4.1.-
   G00077 [Golgi apparatus] + UDP-galactose [Golgi apparatus] → H+ [cytosol] + iso-nLc8Cer [cytosol] + UDP [Golgi apparatus]
   Genes: B3GNT3
   MetaNetX MNXR96181 Closed in the default model.

31. UDP-GlcNac:Betagal Beta-1, 3-N-Acetylglucosaminyltransferase 3, Golgi Apparatus
   G00077 + UDP-galactose → H+ + UDP + I-Antigen  (Golgi apparatus)
   Genes: B3GNT3
   Evidence: PMID 10072769
   MetaNetX MNXR96181 Closed in the default model.

32. Galactoside 2-Alpha-L-Fucosyltransferase 1, EC 2.4.1.69
   2 GDP-L-fucose + I-Antigen → fucfucgalacglcgalacglcgal14acglcgalgluside heparan sulfate + 2 GDP + 2 H+  (Golgi apparatus)
   Genes: FUT1
   Evidence: PMID 2118655
   MetaNetX MNXR99731 Closed in the default model.

33. MAR08302, EC 2.4.1.40
   fucfucgalacglcgalacglcgal14acglcgalgluside heparan sulfate + 2 UDP-galactose → galgalfucfucgalacglcgalacglcgal14acglcgalgluside heparan sulfate + 2 H+ + 2 UDP  (Golgi apparatus)
   Genes: ABO
   MetaNetX MNXR95184 Closed in the default model.

34. MAR08332, EC 2.4.1.-
   GDP-L-fucose + nLc6Cer → GDP + H+ + V3Fuc-nLc6Cer  (Golgi apparatus)
   Genes: FUT9
   KEGG R06038; MetaNetX MNXR99761 Closed in the default model.

35. MAR08333, EC 2.4.1.-
   GDP-L-fucose + V3Fuc-nLc6Cer → fucfuc132galacglcgal14acglcgalgluside heparan sulfate + GDP + H+  (Golgi apparatus)
   Genes: FUT9
   MetaNetX MNXR99763 Closed in the default model.

36. MAR08334, EC 2.4.1.-
   GDP-L-fucose + nLc6Cer → GDP + H+ + III3Fuc-nLc6Cer  (Golgi apparatus)
   Genes: FUT9
   KEGG R06230; MetaNetX MNXR99768 Closed in the default model.

37. MAR08337, EC 2.4.99.10
   CMP-N-acetylneuraminate + nLc6Cer → CMP + H+ + VI3NeuAc-nLc6Cer  (Golgi apparatus)
   Genes: ST3GAL6
   KEGG R06037; MetaNetX MNXR104553 Closed in the default model.

38. MAR08280, EC 2.4.1.69
   GDP-L-fucose + lactoneotetraosylceramide → GDP + H+ + type II H glycolipid  (Golgi apparatus)
   Genes: FUT1 or FUT2
   MetaNetX MNXR99727 Closed in the default model.

39. MAR08281, EC 2.4.1.40
   type II H glycolipid + UDP-galactose → galfuc12gal14acglcgalgluside heparan sulfate + H+ + UDP  (Golgi apparatus)
   Genes: ABO
   MetaNetX MNXR95172 Closed in the default model.

40. MAR08284, EC 2.4.1.40
   type II H glycolipid + UDP-N-acetyl-D-galactosamine → acgalfuc12gal14acglcgalgluside heparan sulfate + H+ + UDP  (Golgi apparatus)
   Genes: ABO
   MetaNetX MNXR95174 Closed in the default model.

41. MAR08285, EC 2.4.1.-
   acgalfuc12gal14acglcgalgluside heparan sulfate + UDP-galactose → galacgalfuc12gal14acglcgalgluside heparan sulfate + H+ + UDP  (Golgi apparatus)
   Genes: B3GNT3
   MetaNetX MNXR96175 Closed in the default model.

42. MAR08286, EC 2.4.1.69
   galacgalfuc12gal14acglcgalgluside heparan sulfate + GDP-L-fucose → GDP + H+ + type III H glycolipid  (Golgi apparatus)
   Genes: FUT1 or FUT2
   MetaNetX MNXR99729 Closed in the default model.

43. MAR08288, EC 2.4.1.40
   type III H glycolipid + UDP-N-acetyl-D-galactosamine → H+ + type III A glycolipid + UDP  (Golgi apparatus)
   Genes: ABO
   KEGG R06197; MetaNetX MNXR95176 Closed in the default model.

44. MAR08287, EC 2.4.1.-
   GDP-L-fucose + type II H glycolipid → GDP + glycolipid + H+  (Golgi apparatus)
   Genes: FUT9
   MetaNetX MNXR99755 Closed in the default model.

45. Alpha- (1, 3)-Fucosyltransferase, EC 2.4.1.152
   GDP-L-fucose + type II H glycolipid → GDP + H+ + Ley Glycolipid  (Golgi apparatus)
   Genes: FUT9
   Evidence: PMID 10386598
   MetaNetX MNXR99751 Closed in the default model.

46. MAR08322, EC 2.4.1.-
   GDP-L-fucose + lactoneotetraosylceramide → GDP + H+ + lacto-N-fucopentaosyl-III-ceramide  (Golgi apparatus)
   Genes: FUT9
   MetaNetX MNXR99751 Closed in the default model.

47. MAR08325, EC 2.4.99.10
   CMP-N-acetylneuraminate + lactoneotetraosylceramide → CMP + H+ + sialyl-3-paragloboside  (Golgi apparatus)
   Genes: ST3GAL6
   MetaNetX MNXR104551 Closed in the default model.

48. MAR08326, EC 2.4.1.-
   GDP-L-fucose + sialyl-3-paragloboside → GDP + H+ + IV3NeuAc,III3Fuc-nLc4Cer  (Golgi apparatus)
   Genes: FUT9
   KEGG R06075; MetaNetX MNXR99753 Closed in the default model.

49. MAR08327, EC 2.4.99.-
   CMP-N-acetylneuraminate + sialyl-3-paragloboside → 3,8-LD1 + CMP + H+  (Golgi apparatus)
   Genes: ST8SIA5
   KEGG R06032; MetaNetX MNXR104590 Closed in the default model.

Genes: FUT1, FUT2, ABO, FUT5, FUT6, FUT3, B3GNT5, B3GALT5, B3GNT3, B3GNT2, FUT9, GCNT2, ST3GAL4, ST3GAL3, ST3GAL6, ST8SIA5